One subsystem of EMBL GEMs Polyangium brachysporum DSM 7029, a genome-scale metabolic model of Polyangium brachysporum DSM 7029: 176 reactions and 28 genes (part 2 of 2).
The model file names no subsystems; reactions are grouped by the subsystem or pathway that their identifiers have in BiGG, VMH, KEGG or MetaCyc, so a group may be only a fragment of its pathway.

- 2-Acyl-sn-glycero-3-phosphoethanolamine (n-C18:0) + H2O -> Sn-Glycero-3-phosphoethanolamine + H+ + Octadecanoate (n-C18:0) in the cytosol. Lysophospholipase L2 (2-acylglycerophosphoethanolamine, n-C18:0) (EC 3.1.1.5), encoded by WP_047193174.1.
- H2O + Phosphatidylglycerophosphate (didodecanoyl, n-C12:0) -> Phosphatidylglycerol (didodecanoyl, n-C12:0) + Phosphate in the periplasm. Phosphatidylglycerol phosphate phosphatase (periplasm, n-C14:0) (EC 3.1.3.27), encoded by WP_047193195.1.
- 2 Phosphatidylglycerol (didodecanoyl, n-C12:0) <-> Cardiolipin (tetradodecanoyl, n-C12:0) + Glycerol in the periplasm. Cardiolipin synthase (periplasmic, n-C12:0), encoded by WP_047194107.1 or WP_047196667.1 or WP_053013763.1 or WP_083438177.1.
- Cardiolipin (tetradodecanoyl, n-C12:0) + H2O -> H+ + 1,2-didodecanoyl-sn-glycerol 3-phosphate + Phosphatidylglycerol (didodecanoyl, n-C12:0) in the periplasm. Cardiolipin hydrolase (periplasm, n-C12:0), no gene assigned.
- H2O + 1,2-didodecanoyl-sn-glycerol 3-phosphate -> 2-dodecanoyl-sn-glycerol 3-phosphate + Dodecanoate (n-C12:0) in the periplasm. Phospholipase A1 (phosphatidate, n-C12:0) (periplasm) (EC 3.1.1.32), encoded by WP_083438556.1.
- H2O + 1,2-didodecanoyl-sn-glycerol 3-phosphate -> 1-dodecanoyl-sn-glycerol 3-phosphate + Dodecanoate (n-C12:0) + H+ in the periplasm. Phospholipase A2 (phosphatidate, n-C12:0) (periplasm) (EC 3.1.1.4), encoded by WP_083438556.1.
- 1-dodecanoyl-sn-glycerol 3-phosphate + H2O -> Dodecanoate (n-C12:0) + Glycerol 3-phosphate + H+ in the periplasm. Lysophospholipase L1 (2-acylglycerophosphotidate, n-C12:0) (periplasm) (EC 3.1.1.5), encoded by WP_047195170.1.
- H2O + Phosphatidylglycerol (didodecanoyl, n-C12:0) -> 2-Acyl-sn-glycero-3-phosphoglycerol (n-C12:0) + Dodecanoate (n-C12:0) + H+ in the periplasm. Phospholipase A1 (phosphatidylglycerol, n-C12:0) (periplasm), encoded by WP_083438556.1.
- H2O + Phosphatidylglycerol (didodecanoyl, n-C12:0) -> 1-Acyl-sn-glycero-3-phosphoglycerol (n-C12:0) + Dodecanoate (n-C12:0) + H+ in the periplasm. Phospholipase A2 (phosphatidylglycerol, n-C12:0) (periplasm), encoded by WP_083438556.1.
- 1-Acyl-sn-glycero-3-phosphoglycerol (n-C12:0) + H2O -> Dodecanoate (n-C12:0) + Glycerophosphoglycerol + H+ in the periplasm. Lysophospholipase L1 (2-acylglycerophosphoglycerol, n-C12:0) (periplasm), encoded by WP_047195170.1.
- 2 Phosphatidylglycerol (ditetradecanoyl, n-C14:0) <-> Cardiolipin (tetratetradecanoyl, n-C14:0) + Glycerol in the periplasm. Cardiolipin synthase (periplasmic, n-C14:0), encoded by WP_047194107.1 or WP_047196667.1 or WP_053013763.1 or WP_083438177.1.
- Cardiolipin (tetratetradecanoyl, n-C14:0) + H2O -> H+ + 1,2-ditetradecanoyl-sn-glycerol 3-phosphate + Phosphatidylglycerol (ditetradecanoyl, n-C14:0) in the periplasm. Cardiolipin hydrolase (periplasm, n-C14:0), no gene assigned.
- H2O + 1,2-ditetradecanoyl-sn-glycerol 3-phosphate -> 2-tetradecanoyl-sn-glycerol 3-phosphate + Tetradecanoate (n-C14:0) in the periplasm. Phospholipase A1 (phosphatidate, n-C14:0) (periplasm) (EC 3.1.1.32), encoded by WP_083438556.1.
- H2O + 1,2-ditetradecanoyl-sn-glycerol 3-phosphate -> 1-tetradecanoyl-sn-glycerol 3-phosphate + H+ + Tetradecanoate (n-C14:0) in the periplasm. Phospholipase A2 (phosphatidate, n-C14:0) (periplasm) (EC 3.1.1.4), encoded by WP_083438556.1.
- 1-tetradecanoyl-sn-glycerol 3-phosphate + H2O -> Glycerol 3-phosphate + H+ + Tetradecanoate (n-C14:0) in the periplasm. Lysophospholipase L1 (2-acylglycerophosphotidate, n-C14:0) (periplasm) (EC 3.1.1.5), encoded by WP_047195170.1.
- H2O + Phosphatidylglycerol (ditetradecanoyl, n-C14:0) -> 2-Acyl-sn-glycero-3-phosphoglycerol (n-C14:0) + H+ + Tetradecanoate (n-C14:0) in the periplasm. Phospholipase A1 (phosphatidylglycerol, n-C14:0) (periplasm), encoded by WP_083438556.1.
- H2O + Phosphatidylglycerol (ditetradecanoyl, n-C14:0) -> 1-Acyl-sn-glycero-3-phosphoglycerol (n-C14:0) + H+ + Tetradecanoate (n-C14:0) in the periplasm. Phospholipase A2 (phosphatidylglycerol, n-C14:0) (periplasm), encoded by WP_083438556.1.
- 1-Acyl-sn-glycero-3-phosphoglycerol (n-C14:0) + H2O -> Glycerophosphoglycerol + H+ + Tetradecanoate (n-C14:0) in the periplasm. Lysophospholipase L1 (2-acylglycerophosphoglycerol, n-C14:0) (periplasm), encoded by WP_047195170.1.
- 2 Phosphatidylglycerol (ditetradec-7-enoyl, n-C14:1) <-> Cardiolipin (tetratetradec-7-enoyl, n-C14:1) + Glycerol in the periplasm. Cardiolipin synthase (periplasmic, n-C14:1), encoded by WP_047194107.1 or WP_047196667.1 or WP_053013763.1 or WP_083438177.1.
- Cardiolipin (tetratetradec-7-enoyl, n-C14:1) + H2O -> H+ + 1,2-ditetradec-7-enoyl-sn-glycerol 3-phosphate + Phosphatidylglycerol (ditetradec-7-enoyl, n-C14:1) in the periplasm. Cardiolipin hydrolase (periplasm, n-C14:1), no gene assigned.
- H2O + 1,2-ditetradec-7-enoyl-sn-glycerol 3-phosphate -> 2-tetradec-7-enoyl-sn-glycerol 3-phosphate + Tetradecenoate (n-C14:1) in the periplasm. Phospholipase A1 (phosphatidate, n-C14:1) (periplasm) (EC 3.1.1.32), encoded by WP_083438556.1.
- H2O + 1,2-ditetradec-7-enoyl-sn-glycerol 3-phosphate -> 1-tetradec-7-enoyl-sn-glycerol 3-phosphate + H+ + Tetradecenoate (n-C14:1) in the periplasm. Phospholipase A2 (phosphatidate, n-C14:1) (periplasm) (EC 3.1.1.4), encoded by WP_083438556.1.
- 1-tetradec-7-enoyl-sn-glycerol 3-phosphate + H2O -> Glycerol 3-phosphate + H+ + Tetradecenoate (n-C14:1) in the periplasm. Lysophospholipase L1 (2-acylglycerophosphotidate, n-C14:1) (periplasm) (EC 3.1.1.5), encoded by WP_047195170.1.
- H2O + Phosphatidylglycerol (ditetradec-7-enoyl, n-C14:1) -> 2-Acyl-sn-glycero-3-phosphoglycerol (n-C14:1) + H+ + Tetradecenoate (n-C14:1) in the periplasm. Phospholipase A1 (phosphatidylglycerol, n-C14:1) (periplasm), encoded by WP_083438556.1.
- H2O + Phosphatidylglycerol (ditetradec-7-enoyl, n-C14:1) -> 1-Acyl-sn-glycero-3-phosphoglycerol (n-C14:1) + H+ + Tetradecenoate (n-C14:1) in the periplasm. Phospholipase A2 (phosphatidylglycerol, n-C14:1) (periplasm), encoded by WP_083438556.1.
- 1-Acyl-sn-glycero-3-phosphoglycerol (n-C14:1) + H2O -> Glycerophosphoglycerol + H+ + Tetradecenoate (n-C14:1) in the periplasm. Lysophospholipase L1 (2-acylglycerophosphoglycerol, n-C14:1) (periplasm), encoded by WP_047195170.1.
- 2 Phosphatidylglycerol (dihexadecanoyl, n-C16:0) <-> Cardiolipin (tetrahexadecanoyl, n-C16:0) + Glycerol in the periplasm. Cardiolipin synthase (periplasmic, n-C16:0), encoded by WP_047194107.1 or WP_047196667.1 or WP_053013763.1 or WP_083438177.1.
- Cardiolipin (tetrahexadecanoyl, n-C16:0) + H2O -> H+ + 1,2-dihexadecanoyl-sn-glycerol 3-phosphate + Phosphatidylglycerol (dihexadecanoyl, n-C16:0) in the periplasm. Cardiolipin hydrolase (periplasm, n-C16:0), no gene assigned.
- H2O + 1,2-dihexadecanoyl-sn-glycerol 3-phosphate -> 2-hexadecanoyl-sn-glycerol 3-phosphate + Hexadecanoate (n-C16:0) in the periplasm. Phospholipase A1 (phosphatidate, n-C16:0) (periplasm) (EC 3.1.1.32), encoded by WP_083438556.1.
- H2O + 1,2-dihexadecanoyl-sn-glycerol 3-phosphate -> 1-hexadecanoyl-sn-glycerol 3-phosphate + H+ + Hexadecanoate (n-C16:0) in the periplasm. Phospholipase A2 (phosphatidate, n-C16:0) (periplasm) (EC 3.1.1.4), encoded by WP_083438556.1.
- 1-hexadecanoyl-sn-glycerol 3-phosphate + H2O -> Glycerol 3-phosphate + H+ + Hexadecanoate (n-C16:0) in the periplasm. Lysophospholipase L1 (2-acylglycerophosphotidate, n-C16:0) (periplasm) (EC 3.1.1.5), encoded by WP_047195170.1.
- H2O + Phosphatidylglycerol (dihexadecanoyl, n-C16:0) -> 2-Acyl-sn-glycero-3-phosphoglycerol (n-C16:0) + H+ + Hexadecanoate (n-C16:0) in the periplasm. Phospholipase A1 (phosphatidylglycerol, n-C16:0) (periplasm), encoded by WP_083438556.1.
- H2O + Phosphatidylglycerol (dihexadecanoyl, n-C16:0) -> 1-Acyl-sn-glycero-3-phosphoglycerol (n-C16:0) + H+ + Hexadecanoate (n-C16:0) in the periplasm. Phospholipase A2 (phosphatidylglycerol, n-C16:0) (periplasm), encoded by WP_083438556.1.
- 1-Acyl-sn-glycero-3-phosphoglycerol (n-C16:0) + H2O -> Glycerophosphoglycerol + H+ + Hexadecanoate (n-C16:0) in the periplasm. Lysophospholipase L1 (2-acylglycerophosphoglycerol, n-C16:0) (periplasm), encoded by WP_047195170.1.
- 2 Phosphatidylglycerol (dihexadec-9-enoyl, n-C16:1) <-> Cardiolipin (tetrahexadec-9-enoyl, n-C16:1) + Glycerol in the periplasm. Cardiolipin synthase (periplasmic, n-C16:1), encoded by WP_047194107.1 or WP_047196667.1 or WP_053013763.1 or WP_083438177.1.
- Cardiolipin (tetrahexadec-9-enoyl, n-C16:1) + H2O -> H+ + 1,2-dihexadec-9-enoyl-sn-glycerol 3-phosphate + Phosphatidylglycerol (dihexadec-9-enoyl, n-C16:1) in the periplasm. Cardiolipin hydrolase (periplasm, n-C16:1), no gene assigned.
- H2O + 1,2-dihexadec-9-enoyl-sn-glycerol 3-phosphate -> 2-hexadec-9-enoyl-sn-glycerol 3-phosphate + Hexadecenoate (n-C16:1) in the periplasm. Phospholipase A1 (phosphatidate, n-C16:1) (periplasm), encoded by WP_083438556.1.
- H2O + 1,2-dihexadec-9-enoyl-sn-glycerol 3-phosphate -> 1-hexadec-9-enoyl-sn-glycerol 3-phosphate + H+ + Hexadecenoate (n-C16:1) in the periplasm. Phospholipase A2 (phosphatidate, n-C16:1) (periplasm), encoded by WP_083438556.1.
- 1-hexadec-9-enoyl-sn-glycerol 3-phosphate + H2O -> Glycerol 3-phosphate + H+ + Hexadecenoate (n-C16:1) in the periplasm. Lysophospholipase L1 (2-acylglycerophosphotidate, n-C16:1) (periplasm), encoded by WP_047195170.1.
- H2O + Phosphatidylglycerol (dihexadec-9-enoyl, n-C16:1) -> 2-Acyl-sn-glycero-3-phosphoglycerol (n-C16:1) + H+ + Hexadecenoate (n-C16:1) in the periplasm. Phospholipase A1 (phosphatidylglycerol, n-C16:1) (periplasm), encoded by WP_083438556.1.
- H2O + Phosphatidylglycerol (dihexadec-9-enoyl, n-C16:1) -> 1-Acyl-sn-glycero-3-phosphoglycerol (n-C16:1) + H+ + Hexadecenoate (n-C16:1) in the periplasm. Phospholipase A2 (phosphatidylglycerol, n-C16:1) (periplasm), encoded by WP_083438556.1.
- 1-Acyl-sn-glycero-3-phosphoglycerol (n-C16:1) + H2O -> Glycerophosphoglycerol + H+ + Hexadecenoate (n-C16:1) in the periplasm. Lysophospholipase L1 (2-acylglycerophosphoglycerol, n-C16:1) (periplasm), encoded by WP_047195170.1.
- 2 Phosphatidylglycerol (dioctadecanoyl, n-C18:0) <-> Cardiolipin (tetraoctadecanoyl, n-C18:0) + Glycerol in the periplasm. Cardiolipin synthase (periplasmic, n-C18:0), encoded by WP_047194107.1 or WP_047196667.1 or WP_053013763.1 or WP_083438177.1.
- Cardiolipin (tetraoctadecanoyl, n-C18:0) + H2O -> H+ + 1,2-dioctadecanoyl-sn-glycerol 3-phosphate + Phosphatidylglycerol (dioctadecanoyl, n-C18:0) in the periplasm. Cardiolipin hydrolase (periplasm, n-C18:0), no gene assigned.
- H2O + 1,2-dioctadecanoyl-sn-glycerol 3-phosphate -> 2-octadecanoyl-sn-glycerol 3-phosphate + Octadecanoate (n-C18:0) in the periplasm. Phospholipase A1 (phosphatidate, n-C18:0) (periplasm) (EC 3.1.1.32), encoded by WP_083438556.1.
- H2O + 1,2-dioctadecanoyl-sn-glycerol 3-phosphate -> 1-octadecanoyl-sn-glycerol 3-phosphate + H+ + Octadecanoate (n-C18:0) in the periplasm. Phospholipase A2 (phosphatidate, n-C18:0) (periplasm) (EC 3.1.1.4), encoded by WP_083438556.1.
- 1-octadecanoyl-sn-glycerol 3-phosphate + H2O -> Glycerol 3-phosphate + H+ + Octadecanoate (n-C18:0) in the periplasm. Lysophospholipase L1 (2-acylglycerophosphotidate, n-C18:0) (periplasm) (EC 3.1.1.5), encoded by WP_047195170.1.
- H2O + Phosphatidylglycerol (dioctadecanoyl, n-C18:0) -> 2-Acyl-sn-glycero-3-phosphoglycerol (n-C18:0) + H+ + Octadecanoate (n-C18:0) in the periplasm. Phospholipase A1 (phosphatidylglycerol, n-C18:0) (periplasm), encoded by WP_083438556.1.
- H2O + Phosphatidylglycerol (dioctadecanoyl, n-C18:0) -> 1-Acyl-sn-glycero-3-phosphoglycerol (n-C18:0) + H+ + Octadecanoate (n-C18:0) in the periplasm. Phospholipase A2 (phosphatidylglycerol, n-C18:0) (periplasm), encoded by WP_083438556.1.
- 1-Acyl-sn-glycero-3-phosphoglycerol (n-C18:0) + H2O -> Glycerophosphoglycerol + H+ + Octadecanoate (n-C18:0) in the periplasm. Lysophospholipase L1 (2-acylglycerophosphoglycerol, n-C18:0) (periplasm), encoded by WP_047195170.1.
- 2 Phosphatidylglycerol (dioctadec-11-enoyl, n-C18:1) <-> Cardiolipin (tetraoctadec-11-enoyl, n-C18:1) + Glycerol in the periplasm. Cardiolipin synthase (periplasmic, n-C18:1), encoded by WP_047194107.1 or WP_047196667.1 or WP_053013763.1 or WP_083438177.1.
- Cardiolipin (tetraoctadec-11-enoyl, n-C18:1) + H2O -> H+ + 1,2-dioctadec-11-enoyl-sn-glycerol 3-phosphate + Phosphatidylglycerol (dioctadec-11-enoyl, n-C18:1) in the periplasm. Cardiolipin hydrolase (periplasm, n-C18:1), no gene assigned.
- H2O + 1,2-dioctadec-11-enoyl-sn-glycerol 3-phosphate -> 2-octadec-11-enoyl-sn-glycerol 3-phosphate + Octadecenoate (n-C18:1) in the periplasm. Phospholipase A1 (phosphatidate, n-C18:1) (periplasm), encoded by WP_083438556.1.
- H2O + 1,2-dioctadec-11-enoyl-sn-glycerol 3-phosphate -> 1-octadec-11-enoyl-sn-glycerol 3-phosphate + H+ + Octadecenoate (n-C18:1) in the periplasm. Phospholipase A2 (phosphatidate, n-C18:1) (periplasm), encoded by WP_083438556.1.
- 1-octadec-11-enoyl-sn-glycerol 3-phosphate + H2O -> Glycerol 3-phosphate + H+ + Octadecenoate (n-C18:1) in the periplasm. Lysophospholipase L1 (2-acylglycerophosphotidate, n-C18:1) (periplasm), encoded by WP_047195170.1.
- H2O + Phosphatidylglycerol (dioctadec-11-enoyl, n-C18:1) -> 2-Acyl-sn-glycero-3-phosphoglycerol (n-C18:1) + H+ + Octadecenoate (n-C18:1) in the periplasm. Phospholipase A1 (phosphatidylglycerol, n-C18:1) (periplasm), encoded by WP_083438556.1.
- H2O + Phosphatidylglycerol (dioctadec-11-enoyl, n-C18:1) -> 1-Acyl-sn-glycero-3-phosphoglycerol (n-C18:1) + H+ + Octadecenoate (n-C18:1) in the periplasm. Phospholipase A2 (phosphatidylglycerol, n-C18:1) (periplasm), encoded by WP_083438556.1.
- 1-Acyl-sn-glycero-3-phosphoglycerol (n-C18:1) + H2O -> Glycerophosphoglycerol + H+ + Octadecenoate (n-C18:1) in the periplasm. Lysophospholipase L1 (2-acylglycerophosphoglycerol, n-C18:1) (periplasm), encoded by WP_047195170.1.
- H2O + Phosphatidylglycerophosphate (ditetradecanoyl, n-C14:0) -> Phosphatidylglycerol (ditetradecanoyl, n-C14:0) + Phosphate in the periplasm. Phosphatidylglycerol phosphate phosphatase (periplasm, n-C14:0), no gene assigned.
- H2O + Phosphatidylglycerophosphate (ditetradec-7-enoyl, n-C14:1) -> Phosphatidylglycerol (ditetradec-7-enoyl, n-C14:1) + Phosphate in the periplasm. Phosphatidylglycerol phosphate phosphatase (periplasm, n-C14:1), no gene assigned.
- H2O + Phosphatidylglycerophosphate (dihexadecanoyl, n-C16:0) -> Phosphatidylglycerol (dihexadecanoyl, n-C16:0) + Phosphate in the periplasm. Phosphatidylglycerol phosphate phosphatase (periplasm, n-C16:0) (EC 3.1.3.27), encoded by WP_047193195.1.
- H2O + Phosphatidylglycerophosphate (dihexadec-9-enoyl, n-C16:1) -> Phosphatidylglycerol (dihexadec-9-enoyl, n-C16:1) + Phosphate in the periplasm. Phosphatidylglycerol phosphate phosphatase (periplasm, n-C16:1) (EC 3.1.3.27), encoded by WP_047193195.1.
- H2O + Phosphatidylglycerophosphate (dioctadecanoyl, n-C18:0) -> Phosphatidylglycerol (dioctadecanoyl, n-C18:0) + Phosphate in the periplasm. Phosphatidylglycerol phosphate phosphatase (periplasm, n-C18:0) (EC 3.1.3.27), encoded by WP_047193195.1.
- H2O + Phosphatidylglycerophosphate (dioctadec-11-enoyl, n-C18:1) -> Phosphatidylglycerol (dioctadec-11-enoyl, n-C18:1) + Phosphate in the periplasm. Phosphatidylglycerol phosphate phosphatase (periplasm, n-C18:1) (EC 3.1.3.27), encoded by WP_047193195.1.
- H2O + Phosphatidylethanolamine (didodecanoyl, n-C12:0) -> 2-Acyl-sn-glycero-3-phosphoethanolamine (n-C12:0) + Dodecanoate (n-C12:0) + H+ in the periplasm. Phospholipase A1 (phosphatidylethanolamine, n-C12:0) (periplasm), encoded by WP_083438556.1.
- H2O + Phosphatidylethanolamine (ditetradecanoyl, n-C14:0) -> 2-Acyl-sn-glycero-3-phosphoethanolamine (n-C14:0) + H+ + Tetradecanoate (n-C14:0) in the periplasm. Phospholipase A1 (phosphatidylethanolamine, n-C14:0) (periplasm), encoded by WP_083438556.1.
- H2O + Phosphatidylethanolamine (ditetradec-7-enoyl, n-C14:1) -> 2-Acyl-sn-glycero-3-phosphoethanolamine (n-C14:1) + H+ + Tetradecenoate (n-C14:1) in the periplasm. Phospholipase A1 (phosphatidylethanolamine, n-C14:1) (periplasm), encoded by WP_083438556.1.
- H2O + Phosphatidylethanolamine (dihexadecanoyl, n-C16:0) -> 2-Acyl-sn-glycero-3-phosphoethanolamine (n-C16:0) + H+ + Hexadecanoate (n-C16:0) in the periplasm. Phospholipase A1 (phosphatidylethanolamine, n-C16:0) (periplasm) (EC 3.1.1.32), encoded by WP_083438556.1.
- H2O + Phosphatidylethanolamine (dihexadec-9enoyl, n-C16:1) -> 2-Acyl-sn-glycero-3-phosphoethanolamine (n-C16:1) + H+ + Hexadecenoate (n-C16:1) in the periplasm. Phospholipase A1 (phosphatidylethanolamine, n-C16:1) (periplasm), encoded by WP_083438556.1.
- H2O + Phosphatidylethanolamine (dioctadecanoyl, n-C18:0) -> 2-Acyl-sn-glycero-3-phosphoethanolamine (n-C18:0) + H+ + Octadecanoate (n-C18:0) in the periplasm. Phospholipase A1 (phosphatidylethanolamine, n-C18:0) (periplasm) (EC 3.1.1.32), encoded by WP_083438556.1.
- H2O + Phosphatidylethanolamine (dioctadec-11-enoyl, n-C18:1) -> 2-Acyl-sn-glycero-3-phosphoethanolamine (n-C18:1) + H+ + Octadecenoate (n-C18:1) in the periplasm. Phospholipase A1 (phosphatidylethanolamine, n-C18:1) (periplasm), encoded by WP_083438556.1.
- H2O + Phosphatidylethanolamine (didodecanoyl, n-C12:0) -> 1-Acyl-sn-glycero-3-phosphoethanolamine (n-C12:0) + Dodecanoate (n-C12:0) + H+ in the periplasm. Phospholipase A2 (phosphatidylethanolamine, n-C12:0) (periplasm), encoded by WP_083438556.1.
- 1-Acyl-sn-glycero-3-phosphoethanolamine (n-C12:0) + H2O -> Dodecanoate (n-C12:0) + Sn-Glycero-3-phosphoethanolamine + H+ in the periplasm. Lysophospholipase L1 (2-acylglycerophosphoethanolamine, n-C12:0) (periplasm), encoded by WP_047195170.1.
- H2O + Phosphatidylethanolamine (ditetradecanoyl, n-C14:0) -> 1-Acyl-sn-glycero-3-phosphoethanolamine (n-C14:0) + H+ + Tetradecanoate (n-C14:0) in the periplasm. Phospholipase A2 (phosphatidylethanolamine, n-C14:0) (periplasm), encoded by WP_083438556.1.
- 1-Acyl-sn-glycero-3-phosphoethanolamine (n-C14:0) + H2O -> Sn-Glycero-3-phosphoethanolamine + H+ + Tetradecanoate (n-C14:0) in the periplasm. Lysophospholipase L1 (2-acylglycerophosphoethanolamine, n-C14:0) (periplasm), encoded by WP_047195170.1.
- H2O + Phosphatidylethanolamine (ditetradec-7-enoyl, n-C14:1) -> 1-Acyl-sn-glycero-3-phosphoethanolamine (n-C14:1) + H+ + Tetradecenoate (n-C14:1) in the periplasm. Phospholipase A2 (phosphatidylethanolamine, n-C14:1) (periplasm), encoded by WP_083438556.1.
- 1-Acyl-sn-glycero-3-phosphoethanolamine (n-C14:1) + H2O -> Sn-Glycero-3-phosphoethanolamine + H+ + Tetradecenoate (n-C14:1) in the periplasm. Lysophospholipase L1 (2-acylglycerophosphoethanolamine, n-C14:1) (periplasm), encoded by WP_047195170.1.
- H2O + Phosphatidylethanolamine (dihexadecanoyl, n-C16:0) -> 1-Acyl-sn-glycero-3-phosphoethanolamine (n-C16:0) + H+ + Hexadecanoate (n-C16:0) in the periplasm. Phospholipase A2 (phosphatidylethanolamine, n-C16:0) (periplasm), encoded by WP_083438556.1.
- 1-Acyl-sn-glycero-3-phosphoethanolamine (n-C16:0) + H2O -> Sn-Glycero-3-phosphoethanolamine + H+ + Hexadecanoate (n-C16:0) in the periplasm. Lysophospholipase L1 (2-acylglycerophosphoethanolamine, n-C16:0) (periplasm), encoded by WP_047195170.1.
- H2O + Phosphatidylethanolamine (dihexadec-9enoyl, n-C16:1) -> 1-Acyl-sn-glycero-3-phosphoethanolamine (n-C16:1) + H+ + Hexadecenoate (n-C16:1) in the periplasm. Phospholipase A2 (phosphatidylethanolamine, n-C16:1) (periplasm), encoded by WP_083438556.1.
- 1-Acyl-sn-glycero-3-phosphoethanolamine (n-C16:1) + H2O -> Sn-Glycero-3-phosphoethanolamine + H+ + Hexadecenoate (n-C16:1) in the periplasm. Lysophospholipase L1 (2-acylglycerophosphoethanolamine, n-C16:1) (periplasm), encoded by WP_047195170.1.
- H2O + Phosphatidylethanolamine (dioctadecanoyl, n-C18:0) -> 1-Acyl-sn-glycero-3-phosphoethanolamine (n-C18:0) + H+ + Octadecanoate (n-C18:0) in the periplasm. Phospholipase A2 (phosphatidylethanolamine, n-C18:0) (periplasm), encoded by WP_083438556.1.
- 1-Acyl-sn-glycero-3-phosphoethanolamine (n-C18:0) + H2O -> Sn-Glycero-3-phosphoethanolamine + H+ + Octadecanoate (n-C18:0) in the periplasm. Lysophospholipase L1 (2-acylglycerophosphoethanolamine, n-C18:0) (periplasm), encoded by WP_047195170.1.
- H2O + Phosphatidylethanolamine (dioctadec-11-enoyl, n-C18:1) -> 1-Acyl-sn-glycero-3-phosphoethanolamine (n-C18:1) + H+ + Octadecenoate (n-C18:1) in the periplasm. Phospholipase A2 (phosphatidylethanolamine, n-C18:1) (periplasm), encoded by WP_083438556.1.
- 1-Acyl-sn-glycero-3-phosphoethanolamine (n-C18:1) + H2O -> Sn-Glycero-3-phosphoethanolamine + H+ + Octadecenoate (n-C18:1) in the periplasm. Lysophospholipase L1 (2-acylglycerophosphoethanolamine, n-C18:1) (periplasm), encoded by WP_047195170.1.

Subsystem: Glycerophospholipid metabolism